One subsystem of SalbSEED (Salb-GEM), a genome-scale metabolic model of Streptomyces albus J1074: 3 reactions and 13 genes.
The model file names no subsystems; reactions are grouped by the subsystem or pathway that their identifiers have in BiGG, VMH, KEGG or MetaCyc, so a group may be only a fragment of its pathway.

1. trans-3-Chloro-2-propene-1-ol:NAD+ oxidoreductase, EC 1.1.1.1
   NAD + trans-3-Chloro-2-propene-1-ol <-> NADH + H+ + 3-Chloroallyl aldehyde  (cytosol_0)
   Genes: XNR_4234 or XNR_3458 or XNR_0705 or XNR_5598 or XNR_1537 or XNR_5704 or XNR_5829 or XNR_4034 or XNR_3104

2. cis-3-Chloro-2-propene-1-ol:NAD+ oxidoreductase, EC 1.1.1.1
   NAD + cis-3-Chloro-2-propene-1-ol <-> NADH + H+ + cis-3-Chloroallyl aldehyde  (cytosol_0)
   Genes: XNR_1537 or XNR_5704 or XNR_5829 or XNR_4034 or XNR_3104 or XNR_4234 or XNR_3458 or XNR_0705 or XNR_5598

3. dichloromethane chloride lyase adding H2O chloride hydrolysing formaldehyde forming c, EC 4.5.1.3
   H2O + Dichloromethane <-> Formaldehyde + 2 H+ + 2 Cl-  (cytosol_0)
   Genes: XNR_3042 or XNR_2598 or XNR_5907 or XNR_5870

Genes: XNR_4234, XNR_3458, XNR_0705, XNR_5598, XNR_1537, XNR_5704, XNR_5829, XNR_4034, XNR_3104, XNR_3042, XNR_2598, XNR_5907, XNR_5870

Subsystem: Chloroalkane and chloroalkene degradation